One subsystem of 53436.3 (emmamglass/PATHGENN), a genome-scale metabolic model of Treponema pallidum subsp. endemicum: 4 reactions and 1 gene.
The model file names no subsystems; reactions are grouped by the subsystem or pathway that their identifiers have in BiGG, VMH, KEGG or MetaCyc, so a group may be only a fragment of its pathway.
The model names genes by KEGG entries, such as hhy:Halhy_6584. These are probably homologs, not this organism's own genes.

1. 5alpha-cholest-7-en-3beta-ol, NAD(P)H:oxygen 5-oxidoreductase, EC 1.14.21.6
   Episterol + NADP <=> 5-Dehydroepisterol + NADPH + H+  (cytosol)
   Genes: hhy:Halhy_6584

2. R07491, EC 1.14.21.6, 1.3.3.-
   Episterol <=> 2 H+ + 5-Dehydroepisterol  (cytosol)
   Genes: hhy:Halhy_6584

3. rxn07317, EC 1.14.21.6
   delta7-Avenasterol <=> 5-Dehydroavenasterol + 2 H+  (cytosol)
   Genes: hhy:Halhy_6584

4. Delta7-Sterol-C5(6)-Desaturase, EC 1.14.21.6
   Lathosterol + NADPH + O2 + H+ => Provitamin D3 + 2 H2O + NADP  (cytosol)
   Genes: hhy:Halhy_6584

Subsystem: Steroid biosynthesis